Biotin metabolism in Anaerostipes sp. 494a
Subsystem of 1261636.0 (lanl/friendlyNets), a genome-scale metabolic model of Anaerostipes sp. 494a. It holds 3 reactions and 1 gene.
The model file names no subsystems; reactions are grouped by the subsystem or pathway that their identifiers have in BiGG, VMH, KEGG or MetaCyc, so a group may be only a fragment of its pathway.

reaction | equation | compartment | EC | gene rule | PMID
Biotin:CoA ligase (AMP-forming) | BIOT + ATP => PPi + Biotinyl-5-AMP | cytosol | 6.2.1.11, 6.3.4.10, 6.3.4.11 | WP_075759490.1 | -
Biotinyl-5'-AMP:apo-[carboxylase] ligase (AMP-forming) | Biotinyl-5-AMP + Apo-[carboxylase] <=> AMP + H+ + Holo-[carboxylase] | cytosol | 6.3.4.10, 6.3.4.11, 6.3.4.15 | WP_075759490.1 | -
S-Adenosyl-L-methionine:8-amino-7-oxononanoate aminotransferase | 8-Amino-7-oxononanoate + S-Adenosyl-L-methionine => 7-8-Diaminononanoate + S-Adenosyl-4-methylthio-2-oxobutanoate | cytosol | 2.6.1.62 | - | -